# Nitrogen metabolism - Bacillus sp. SB49
KEGG pathway basb00910
Organism: Bacillus sp. SB49 (Prokaryotes > Bacteria > Bacilli > Bacillus)
Projected from a reference pathway through KEGG orthologs, so not all of it need apply to this organism.
Class: Metabolism > Energy metabolism

## Reactions
  Ammonia => L-Glutamine. ATP + L-Glutamate + Ammonia <=> ADP + Orthophosphate + L-Glutamine (R00253, EC 6.3.1.2). Catalysed by glutamine synthetase: glnA (M662_07975), glnA (M662_09640).
  L-Glutamine => L-Glutamate. 2 L-Glutamate + 2 Oxidized ferredoxin <=> L-Glutamine + 2-Oxoglutarate + 2 Reduced ferredoxin + 2 H+ (R00021, EC 1.4.7.1). Catalysed by glutamate synthase (ferredoxin): gltB (M662_18570).
  L-Glutamate <=> Ammonia. L-Glutamate + NAD+ + H2O <=> 2-Oxoglutarate + Ammonia + NADH + H+ (R00243, EC 1.4.1.2). Catalysed by glutamate dehydrogenase: M662_10455.
  L-Glutamate <=> Ammonia. L-Glutamate + NADP+ + H2O <=> 2-Oxoglutarate + Ammonia + NADPH + H+ (R00248, EC 1.4.1.13, 1.4.1.4). Catalysed by glutamate dehydrogenase (NADP+): M662_04030; glutamate synthase (NADPH) small chain: M662_18565.
  L-Glutamine => L-Glutamate. 2 L-Glutamate + NADP+ <=> L-Glutamine + 2-Oxoglutarate + NADPH + H+ (R00114, EC 1.4.1.13). Catalysed by glutamate synthase (NADPH) small chain: M662_18565.
  CO2 => HCO3-. HCO3- + H+ <=> CO2 + H2O (R10092, EC 4.2.1.1). Catalysed by carbonic anhydrase: M662_13600.
  2-Nitropropane => Nitrite. Ethylnitronate + Oxygen + Reduced FMN <=> Acetaldehyde + Nitrite + FMN + H2O (R00025, EC 1.13.12.16). Catalysed by nitronate monooxygenase: M662_11175.
